One subsystem of AGORA2 Escherichia coli E1167, a genome-scale metabolic model of Escherichia coli E1167, version 2.01: 1155 reactions (part 1 of 6).

- 1,5-Diaminopentane [extracellular space] ⇌ 1,5-Diaminopentane [periplasm]. 1,5-Diaminopentane diffusion extracellular to periplasm, no gene assigned.
- 1,5-Diaminopentane [cytosol] + H+ [periplasm] + L-lysine [periplasm] ⇌ 1,5-Diaminopentane [periplasm] + H+ [cytosol] + L-lysine [cytosol]. Lysine/Cadaverine antiporter, periplasmatic, no gene assigned.
- H+ [periplasm] + L-lysine [periplasm] ⇌ H+ [cytosol] + L-lysine [cytosol]. L-lysine reversible transport via proton symport, periplasmatic, no gene assigned.
- H+ [periplasm] + L-lysine [cytosol] → H+ [cytosol] + L-lysine [periplasm]. L-lysine transport out via proton antiport (cytoplasm to extracellular), periplasmatic, no gene assigned.
- L-lysine [extracellular space] ⇌ L-lysine [periplasm]. L-lysine diffusion extracellular to periplasm, no gene assigned.
- 1,5-Diaminopentane [cytosol] → 1,5-Diaminopentane [periplasm]. 1,5-Diaminopentane (cadaverine) export, periplasmatic, no gene assigned.
- 1-hydroxy S-ibuprofen-glucuronide [extracellular space] ⇌ 1-hydroxy S-ibuprofen-glucuronide [periplasm]. 1-hydroxy S-ibuprofen-glucuronide diffusion extracellular to periplasm, no gene assigned.
- 1-hydroxy S-ibuprofen-glucuronide [periplasm] + H+ [periplasm] → 1-hydroxy S-ibuprofen-glucuronide [cytosol] + H+ [cytosol]. Glucuronate transport in via proton symport (in),1-hydroxy S-ibuprofen-glucuronide, periplasmatic, no gene assigned.
- 1-hydroxy S-ibuprofen [cytosol] → 1-hydroxy S-ibuprofen [periplasm]. beta-glucuronidase reaction product export,1-hydroxy S-ibuprofen, periplasmatic, no gene assigned.
- 1-hydroxy S-ibuprofen [extracellular space] ⇌ 1-hydroxy S-ibuprofen [periplasm]. 1-hydroxy S-ibuprofen diffusion extracellular to periplasm, no gene assigned.
- 1-OH-midazolam-glucuronide [extracellular space] ⇌ 1-OH-midazolam-glucuronide [periplasm]. 1-OH-midazolam-glucuronide diffusion extracellular to periplasm, no gene assigned.
- 1-OH-midazolam-glucuronide [periplasm] + H+ [periplasm] → 1-OH-midazolam-glucuronide [cytosol] + H+ [cytosol]. Glucuronate transport in via proton symport 1-OH-midazolam-glucuronide, periplasmatic, no gene assigned.
- 1-OH-midazolam [cytosol] → 1-OH-midazolam [periplasm]. beta-glucuronidase reaction product export 1-OH-midazolam, periplasmatic, no gene assigned.
- 1-OH-midazolam [extracellular space] ⇌ 1-OH-midazolam [periplasm]. 1-OH-midazolam diffusion extracellular to periplasm, no gene assigned.
- 2-Dehydro-3-deoxy-D-gluconate [extracellular space] ⇌ 2-Dehydro-3-deoxy-D-gluconate [periplasm]. 2-Dehydro-3-deoxy-D-gluconate diffusion extracellular to periplasm, no gene assigned.
- 2-Dehydro-3-deoxy-D-gluconate [periplasm] + H+ [periplasm] ⇌ 2-Dehydro-3-deoxy-D-gluconate [cytosol] + H+ [cytosol]. 2-dehydro-3-deoxy-D-gluconate transport via proton symport, reversible, periplasmatic, no gene assigned.
- 2-Demethylmenaquinone 8 [extracellular space] ⇌ 2-Demethylmenaquinone 8 [periplasm]. 2-Demethylmenaquinone 8 diffusion extracellular to periplasm, no gene assigned.
- 2-Demethylmenaquinone 8 [periplasm] + ATP [cytosol] + H2O [cytosol] → 2-Demethylmenaquinone 8 [cytosol] + ADP [cytosol] + H+ [cytosol] + phosphate [cytosol]. 2-Demethylmenaquinone 8 uptake via ABC transporter, periplasmatic, no gene assigned.
- 2-hydroxy-atorvastatin-acyl-glucuronide [extracellular space] ⇌ 2-hydroxy-atorvastatin-acyl-glucuronide [periplasm]. 2-hydroxy-atorvastatin-acyl-glucuronide diffusion extracellular to periplasm, no gene assigned.
- 2-hydroxy-atorvastatin-acyl-glucuronide [periplasm] + H+ [periplasm] → 2-hydroxy-atorvastatin-acyl-glucuronide [cytosol] + H+ [cytosol]. Glucuronate transport in via proton symport 2-hydroxy-atorvastatin-acyl-glucuronide, periplasmatic, no gene assigned.
- 2-hydroxy-atorvastatin-acid / ortho-hydroxy-atorvastatin acid [cytosol] → 2-hydroxy-atorvastatin-acid / ortho-hydroxy-atorvastatin acid [periplasm]. beta-glucuronidase reaction product export 2-hydroxy-atorvastatin-acid / ortho-hydroxy-atorvastatin acid, periplasmatic, no gene assigned.
- 2-hydroxy-atorvastatin-acid / ortho-hydroxy-atorvastatin acid [extracellular space] ⇌ 2-hydroxy-atorvastatin-acid / ortho-hydroxy-atorvastatin acid [periplasm]. 2-hydroxy-atorvastatin-acid / ortho-hydroxy-atorvastatin acid diffusion extracellular to periplasm, no gene assigned.
- 2-hydroxy-atorvastatin-lactone-glucuronide [extracellular space] ⇌ 2-hydroxy-atorvastatin-lactone-glucuronide [periplasm]. 2-hydroxy-atorvastatin-lactone-glucuronide diffusion extracellular to periplasm, no gene assigned.
- 2-hydroxy-atorvastatin-lactone-glucuronide [periplasm] + H+ [periplasm] → 2-hydroxy-atorvastatin-lactone-glucuronide [cytosol] + H+ [cytosol]. Glucuronate transport in via proton symport 2-hydroxy-atorvastatin-lactone-glucuronide, periplasmatic, no gene assigned.
- 2-hydroxy-atorvastatin-lactone / ortho-hydroxy-atorvastatin lactone [cytosol] → 2-hydroxy-atorvastatin-lactone / ortho-hydroxy-atorvastatin lactone [periplasm]. beta-glucuronidase reaction product export 2-hydroxy-atorvastatin-lactone / ortho-hydroxy-atorvastatin lactone, periplasmatic, no gene assigned.
- 2-hydroxy-atorvastatin-lactone / ortho-hydroxy-atorvastatin lactone [extracellular space] ⇌ 2-hydroxy-atorvastatin-lactone / ortho-hydroxy-atorvastatin lactone [periplasm]. 2-hydroxy-atorvastatin-lactone / ortho-hydroxy-atorvastatin lactone diffusion extracellular to periplasm, no gene assigned.
- 2-hydroxy S-ibuprofen-glucuronide [extracellular space] ⇌ 2-hydroxy S-ibuprofen-glucuronide [periplasm]. 2-hydroxy S-ibuprofen-glucuronide diffusion extracellular to periplasm, no gene assigned.
- 2-hydroxy S-ibuprofen-glucuronide [periplasm] + H+ [periplasm] → 2-hydroxy S-ibuprofen-glucuronide [cytosol] + H+ [cytosol]. Glucuronate transport in via proton symport (in),2-hydroxy S-ibuprofen-glucuronide, periplasmatic, no gene assigned.
- 2-hydroxy-S-ibuprofen [cytosol] → 2-hydroxy-S-ibuprofen [periplasm]. beta-glucuronidase reaction product export,2-hydroxy-S-ibuprofen, periplasmatic, no gene assigned.
- 2-hydroxy-S-ibuprofen [extracellular space] ⇌ 2-hydroxy-S-ibuprofen [periplasm]. 2-hydroxy-S-ibuprofen diffusion extracellular to periplasm, no gene assigned.
- 2-Oxobutanoate [extracellular space] ⇌ 2-Oxobutanoate [periplasm]. 2-Oxobutanoate diffusion extracellular to periplasm, no gene assigned.
- 2-Oxobutanoate [periplasm] + H+ [periplasm] ⇌ 2-Oxobutanoate [cytosol] + H+ [cytosol]. 2-Oxobutanoate transport via proton symport, reversible, periplasmatic, no gene assigned.
- 2-Hydroxy Carbamazepine Glucuronide [extracellular space] ⇌ 2-Hydroxy Carbamazepine Glucuronide [periplasm]. 2-Hydroxy Carbamazepine Glucuronide diffusion extracellular to periplasm, no gene assigned.
- 2-Hydroxy Carbamazepine Glucuronide [periplasm] + H+ [periplasm] → 2-Hydroxy Carbamazepine Glucuronide [cytosol] + H+ [cytosol]. Glucuronate transport in via proton symport 2-Hydroxy Carbamazepine Glucuronide, periplasmatic, no gene assigned.
- 2-Hydroxycarbamazepine [cytosol] → 2-Hydroxycarbamazepine [periplasm]. beta-glucuronidase reaction product export 2-Hydroxycarbamazepine, periplasmatic, no gene assigned.
- 2-Hydroxycarbamazepine [extracellular space] ⇌ 2-Hydroxycarbamazepine [periplasm]. 2-Hydroxycarbamazepine diffusion extracellular to periplasm, no gene assigned.
- 2-Hydroxymetronidazole Glucuronide [extracellular space] ⇌ 2-Hydroxymetronidazole Glucuronide [periplasm]. 2-Hydroxymetronidazole Glucuronide diffusion extracellular to periplasm, no gene assigned.
- 2-Hydroxymetronidazole Glucuronide [periplasm] + H+ [periplasm] → 2-Hydroxymetronidazole Glucuronide [cytosol] + H+ [cytosol]. Glucuronate transport in via proton symport 2-Hydroxymetronidazole Glucuronide, periplasmatic, no gene assigned.
- 2-Hydroxymetronidazole [cytosol] → 2-Hydroxymetronidazole [periplasm]. beta-glucuronidase reaction product export 2-Hydroxymetronidazole, periplasmatic, no gene assigned.
- 2-Hydroxymetronidazole [extracellular space] ⇌ 2-Hydroxymetronidazole [periplasm]. 2-Hydroxymetronidazole diffusion extracellular to periplasm, no gene assigned.
- (3,4-dihydroxyphenyl)acetate [extracellular space] ⇌ (3,4-dihydroxyphenyl)acetate [periplasm]. (3,4-dihydroxyphenyl)acetate diffusion extracellular to periplasm, no gene assigned.
- (3,4-dihydroxyphenyl)acetate [periplasm] + H+ [periplasm] ⇌ (3,4-dihydroxyphenyl)acetate [cytosol] + H+ [cytosol]. (3,4-dihydroxyphenyl)acetate transport in via proton symport reversible, periplasmatic, no gene assigned.
- L-dopa [extracellular space] ⇌ L-dopa [periplasm]. L-dopa diffusion extracellular to periplasm, no gene assigned.
- L-dopa [periplasm] + Dopamine [cytosol] ⇌ L-dopa [cytosol] + Dopamine [periplasm]. L-Dopa/Dopamine antiport, periplasmatic, no gene assigned.
- Dopamine [extracellular space] ⇌ Dopamine [periplasm]. Dopamine diffusion extracellular to periplasm, no gene assigned.
- 3-hydroxy S-ibuprofen-glucuronide [extracellular space] ⇌ 3-hydroxy S-ibuprofen-glucuronide [periplasm]. 3-hydroxy S-ibuprofen-glucuronide diffusion extracellular to periplasm, no gene assigned.
- 3-hydroxy S-ibuprofen-glucuronide [periplasm] + H+ [periplasm] → 3-hydroxy S-ibuprofen-glucuronide [cytosol] + H+ [cytosol]. Glucuronate transport in via proton symport (in),3-hydroxy S-ibuprofen-glucuronide, periplasmatic, no gene assigned.
- 3-hydroxy S-ibuprofen [cytosol] → 3-hydroxy S-ibuprofen [periplasm]. beta-glucuronidase reaction product export,3-hydroxy S-ibuprofen, periplasmatic, no gene assigned.
- 3-hydroxy S-ibuprofen [extracellular space] ⇌ 3-hydroxy S-ibuprofen [periplasm]. 3-hydroxy S-ibuprofen diffusion extracellular to periplasm, no gene assigned.
- 3-Hydroxyphenylacetate [extracellular space] ⇌ 3-Hydroxyphenylacetate [periplasm]. 3-Hydroxyphenylacetate diffusion extracellular to periplasm, no gene assigned.
- 3-Hydroxyphenylacetate [periplasm] + H+ [periplasm] ⇌ 3-Hydroxyphenylacetate [cytosol] + H+ [cytosol]. 3-Hydroxyphenylacetate transport in via proton symport reversible, periplasmatic, no gene assigned.
- 3-methoxy-acetaminophen [cytosol] → 3-methoxy-acetaminophen [periplasm]. beta-glucuronidase reaction product export 3-methoxy-acetaminophen, periplasmatic, no gene assigned.
- 3-methoxy-acetaminophen [extracellular space] ⇌ 3-methoxy-acetaminophen [periplasm]. 3-methoxy-acetaminophen diffusion extracellular to periplasm, no gene assigned.
- 3-Hydroxy Carbamazepine Glucuronide [extracellular space] ⇌ 3-Hydroxy Carbamazepine Glucuronide [periplasm]. 3-Hydroxy Carbamazepine Glucuronide diffusion extracellular to periplasm, no gene assigned.
- 3-Hydroxy Carbamazepine Glucuronide [periplasm] + H+ [periplasm] → 3-Hydroxy Carbamazepine Glucuronide [cytosol] + H+ [cytosol]. Glucuronate transport in via proton symport 3-Hydroxy Carbamazepine Glucuronide, periplasmatic, no gene assigned.
- 3-Hydroxycarbamazepine [cytosol] → 3-Hydroxycarbamazepine [periplasm]. beta-glucuronidase reaction product export 3-Hydroxycarbamazepine, periplasmatic, no gene assigned.
- 3-Hydroxycarbamazepine [extracellular space] ⇌ 3-Hydroxycarbamazepine [periplasm]. 3-Hydroxycarbamazepine diffusion extracellular to periplasm, no gene assigned.
- 3-Hydroxydesloratadine Glucuronide [extracellular space] ⇌ 3-Hydroxydesloratadine Glucuronide [periplasm]. 3-Hydroxydesloratadine Glucuronide diffusion extracellular to periplasm, no gene assigned.
- 3-Hydroxydesloratadine Glucuronide [periplasm] + H+ [periplasm] → 3-Hydroxydesloratadine Glucuronide [cytosol] + H+ [cytosol]. Glucuronate transport in via proton symport 3-Hydroxydesloratadine Glucuronide, periplasmatic, no gene assigned.
- 3-Hydroxydesloratadine [cytosol] → 3-Hydroxydesloratadine [periplasm]. beta-glucuronidase reaction product export 3-Hydroxydesloratadine, periplasmatic, no gene assigned.
- 3-Hydroxydesloratadine [extracellular space] ⇌ 3-Hydroxydesloratadine [periplasm]. 3-Hydroxydesloratadine diffusion extracellular to periplasm, no gene assigned.
- 3-Hydroxy N-Desethylamiodarone Glucuronide (3-Hydroxy_MDEA_Glc) (M15) [extracellular space] ⇌ 3-Hydroxy N-Desethylamiodarone Glucuronide (3-Hydroxy_MDEA_Glc) (M15) [periplasm]. 3-Hydroxy N-Desethylamiodarone Glucuronide (3-Hydroxy_MDEA_Glc) (M15) diffusion extracellular to periplasm, no gene assigned.
- 3-Hydroxy N-Desethylamiodarone Glucuronide (3-Hydroxy_MDEA_Glc) (M15) [periplasm] + H+ [periplasm] → 3-Hydroxy N-Desethylamiodarone Glucuronide (3-Hydroxy_MDEA_Glc) (M15) [cytosol] + H+ [cytosol]. Glucuronate transport in via proton symport 3-Hydroxy N-Desethylamiodarone Glucuronide (3-Hydroxy_MDEA_Glc) (M15), periplasmatic, no gene assigned.
- 3-Hydroxy N-Desethylamiodarone (3-Hydroxy_MDEA) (M8) [cytosol] → 3-Hydroxy N-Desethylamiodarone (3-Hydroxy_MDEA) (M8) [periplasm]. beta-glucuronidase reaction product export 3-Hydroxy N-Desethylamiodarone (3-Hydroxy_MDEA) (M8), periplasmatic, no gene assigned.
- 3-Hydroxy N-Desethylamiodarone (3-Hydroxy_MDEA) (M8) [extracellular space] ⇌ 3-Hydroxy N-Desethylamiodarone (3-Hydroxy_MDEA) (M8) [periplasm]. 3-Hydroxy N-Desethylamiodarone (3-Hydroxy_MDEA) (M8) diffusion extracellular to periplasm, no gene assigned.
- 3-Hydroxymorphinan O-Glucuronide [extracellular space] ⇌ 3-Hydroxymorphinan O-Glucuronide [periplasm]. 3-Hydroxymorphinan O-Glucuronide diffusion extracellular to periplasm, no gene assigned.
- 3-Hydroxymorphinan O-Glucuronide [periplasm] + H+ [periplasm] → 3-Hydroxymorphinan O-Glucuronide [cytosol] + H+ [cytosol]. Glucuronate transport in via proton symport 3-Hydroxymorphinan O-Glucuronide, periplasmatic, no gene assigned.
- 3-Hydroxymorphinan [cytosol] → 3-Hydroxymorphinan [periplasm]. beta-glucuronidase reaction product export 3-Hydroxymorphinan, periplasmatic, no gene assigned.
- 3-Hydroxymorphinan [extracellular space] ⇌ 3-Hydroxymorphinan [periplasm]. 3-Hydroxymorphinan diffusion extracellular to periplasm, no gene assigned.
- 4-Aminobutanoate [extracellular space] ⇌ 4-Aminobutanoate [periplasm]. 4-Aminobutanoate diffusion extracellular to periplasm, no gene assigned.
- 4-Aminobutanoate [periplasm] + H+ [periplasm] → 4-Aminobutanoate [cytosol] + H+ [cytosol]. 4-aminobutyrate reversible transport in via proton symport, irreversible, periplasmatic, no gene assigned.
- 4-Aminobutanoate [cytosol] + L-glutamate [periplasm] ⇌ 4-Aminobutanoate [periplasm] + L-glutamate [cytosol]. 4-aminobutyrate/glutamate antiport, periplasmatic, no gene assigned.
- 4-Aminobenzoate [extracellular space] ⇌ 4-Aminobenzoate [periplasm]. 4-Aminobenzoate diffusion extracellular to periplasm, no gene assigned.
- 4-Aminobenzoate [periplasm] + H+ [periplasm] → 4-Aminobenzoate [cytosol] + H+ [cytosol]. 4-aminobenzoic acid transport via proton symport, periplasmatic, no gene assigned.
- 4-Dehydroxytempol 1-O-Glucuronide [extracellular space] ⇌ 4-Dehydroxytempol 1-O-Glucuronide [periplasm]. 4-Dehydroxytempol 1-O-Glucuronide diffusion extracellular to periplasm, no gene assigned.
- 4-Dehydroxytempol 1-O-Glucuronide [periplasm] + H+ [periplasm] → 4-Dehydroxytempol 1-O-Glucuronide [cytosol] + H+ [cytosol]. Glucuronate transport in via proton symport 4-Dehydroxytempol 1-O-Glucuronide, periplasmatic, no gene assigned.
- 4-Dehydroxytempol [cytosol] → 4-Dehydroxytempol [periplasm]. beta-glucuronidase reaction product export 4-Dehydroxytempol, periplasmatic, no gene assigned.
- 4-Dehydroxytempol [extracellular space] ⇌ 4-Dehydroxytempol [periplasm]. 4-Dehydroxytempol diffusion extracellular to periplasm, no gene assigned.
- 4-OH-midazolam-glucuronide [extracellular space] ⇌ 4-OH-midazolam-glucuronide [periplasm]. 4-OH-midazolam-glucuronide diffusion extracellular to periplasm, no gene assigned.
- 4-OH-midazolam-glucuronide [periplasm] + H+ [periplasm] → 4-OH-midazolam-glucuronide [cytosol] + H+ [cytosol]. Glucuronate transport in via proton symport 4-OH-midazolam-glucuronide, periplasmatic, no gene assigned.
- (4-hydroxyphenyl)acetaldehyde [extracellular space] ⇌ (4-hydroxyphenyl)acetaldehyde [periplasm]. (4-hydroxyphenyl)acetaldehyde diffusion extracellular to periplasm, no gene assigned.
- (4-hydroxyphenyl)acetaldehyde [periplasm] + H+ [periplasm] ⇌ (4-hydroxyphenyl)acetaldehyde [cytosol] + H+ [cytosol]. (4-hydroxyphenyl)acetaldehyde transport in via proton symport reversible, periplasmatic, no gene assigned.
- 4-OH-midazolam [cytosol] → 4-OH-midazolam [periplasm]. beta-glucuronidase reaction product export 4-OH-midazolam, periplasmatic, no gene assigned.
- 4-OH-midazolam [extracellular space] ⇌ 4-OH-midazolam [periplasm]. 4-OH-midazolam diffusion extracellular to periplasm, no gene assigned.
- 4-Hydroxydiclofenac Glucuronide [extracellular space] ⇌ 4-Hydroxydiclofenac Glucuronide [periplasm]. 4-Hydroxydiclofenac Glucuronide diffusion extracellular to periplasm, no gene assigned.
- 4-Hydroxydiclofenac Glucuronide [periplasm] + H+ [periplasm] → 4-Hydroxydiclofenac Glucuronide [cytosol] + H+ [cytosol]. Glucuronate transport in via proton symport 4-Hydroxydiclofenac Glucuronide, periplasmatic, no gene assigned.
- 4-Hydroxydiclofenac [cytosol] → 4-Hydroxydiclofenac [periplasm]. beta-glucuronidase reaction product export 4-Hydroxydiclofenac, periplasmatic, no gene assigned.
- 4-Hydroxydiclofenac [extracellular space] ⇌ 4-Hydroxydiclofenac [periplasm]. 4-Hydroxydiclofenac diffusion extracellular to periplasm, no gene assigned.
- 4-Hydroxybenzyl Ketoprofen Glucuronide [extracellular space] ⇌ 4-Hydroxybenzyl Ketoprofen Glucuronide [periplasm]. 4-Hydroxybenzyl Ketoprofen Glucuronide diffusion extracellular to periplasm, no gene assigned.
- 4-Hydroxybenzyl Ketoprofen Glucuronide [periplasm] + H+ [periplasm] → 4-Hydroxybenzyl Ketoprofen Glucuronide [cytosol] + H+ [cytosol]. Glucuronate transport in via proton symport 4-Hydroxybenzyl Ketoprofen Glucuronide, periplasmatic, no gene assigned.
- 4-Hydroxybenzyl Ketoprofen [cytosol] → 4-Hydroxybenzyl Ketoprofen [periplasm]. beta-glucuronidase reaction product export 4-Hydroxybenzyl Ketoprofen, periplasmatic, no gene assigned.
- 4-Hydroxybenzyl Ketoprofen [extracellular space] ⇌ 4-Hydroxybenzyl Ketoprofen [periplasm]. 4-Hydroxybenzyl Ketoprofen diffusion extracellular to periplasm, no gene assigned.
- 4-Hydroxy Levamisole Glucuronide [extracellular space] ⇌ 4-Hydroxy Levamisole Glucuronide [periplasm]. 4-Hydroxy Levamisole Glucuronide diffusion extracellular to periplasm, no gene assigned.
- 4-Hydroxy Levamisole Glucuronide [periplasm] + H+ [periplasm] → 4-Hydroxy Levamisole Glucuronide [cytosol] + H+ [cytosol]. Glucuronate transport in via proton symport 4-Hydroxy Levamisole Glucuronide, periplasmatic, no gene assigned.
- 4-Hydroxy Levamisole (M1) [cytosol] → 4-Hydroxy Levamisole (M1) [periplasm]. beta-glucuronidase reaction product export 4-Hydroxy Levamisole (M1), periplasmatic, no gene assigned.
- 4-Hydroxy Levamisole (M1) [extracellular space] ⇌ 4-Hydroxy Levamisole (M1) [periplasm]. 4-Hydroxy Levamisole (M1) diffusion extracellular to periplasm, no gene assigned.
- 4-Hydroxymethamphetamine Glucuronide [extracellular space] ⇌ 4-Hydroxymethamphetamine Glucuronide [periplasm]. 4-Hydroxymethamphetamine Glucuronide diffusion extracellular to periplasm, no gene assigned.
- 4-Hydroxymethamphetamine Glucuronide [periplasm] + H+ [periplasm] → 4-Hydroxymethamphetamine Glucuronide [cytosol] + H+ [cytosol]. Glucuronate transport in via proton symport 4-Hydroxymethamphetamine Glucuronide, periplasmatic, no gene assigned.
- 4-Hydroxymethamphetamine [cytosol] → 4-Hydroxymethamphetamine [periplasm]. beta-glucuronidase reaction product export 4-Hydroxymethamphetamine, periplasmatic, no gene assigned.
- 4-Hydroxymethamphetamine [extracellular space] ⇌ 4-Hydroxymethamphetamine [periplasm]. 4-Hydroxymethamphetamine diffusion extracellular to periplasm, no gene assigned.
- 4-Hydroxypropranolol Glucuronide [extracellular space] ⇌ 4-Hydroxypropranolol Glucuronide [periplasm]. 4-Hydroxypropranolol Glucuronide diffusion extracellular to periplasm, no gene assigned.
- 4-Hydroxypropranolol Glucuronide [periplasm] + H+ [periplasm] → 4-Hydroxypropranolol Glucuronide [cytosol] + H+ [cytosol]. Glucuronate transport in via proton symport 4-Hydroxypropranolol Glucuronide, periplasmatic, no gene assigned.
- 4-Hydroxypropanolol [cytosol] → 4-Hydroxypropanolol [periplasm]. beta-glucuronidase reaction product export 4-Hydroxypropanolol, periplasmatic, no gene assigned.
- 4-Hydroxypropanolol [extracellular space] ⇌ 4-Hydroxypropanolol [periplasm]. 4-Hydroxypropanolol diffusion extracellular to periplasm, no gene assigned.
- 4-Hydroxy Triazolam Glucuronide [extracellular space] ⇌ 4-Hydroxy Triazolam Glucuronide [periplasm]. 4-Hydroxy Triazolam Glucuronide diffusion extracellular to periplasm, no gene assigned.
- 4-Hydroxy Triazolam Glucuronide [periplasm] + H+ [periplasm] → 4-Hydroxy Triazolam Glucuronide [cytosol] + H+ [cytosol]. Glucuronate transport in via proton symport 4-Hydroxy Triazolam Glucuronide, periplasmatic, no gene assigned.
- 4-Hydroxytriazolam [cytosol] → 4-Hydroxytriazolam [periplasm]. beta-glucuronidase reaction product export 4-Hydroxytriazolam, periplasmatic, no gene assigned.
- 4-Hydroxytriazolam [extracellular space] ⇌ 4-Hydroxytriazolam [periplasm]. 4-Hydroxytriazolam diffusion extracellular to periplasm, no gene assigned.
- 4-Hydroxyvoriconazole Glucuronide [extracellular space] ⇌ 4-Hydroxyvoriconazole Glucuronide [periplasm]. 4-Hydroxyvoriconazole Glucuronide diffusion extracellular to periplasm, no gene assigned.
- 4-Hydroxyvoriconazole Glucuronide [periplasm] + H+ [periplasm] → 4-Hydroxyvoriconazole Glucuronide [cytosol] + H+ [cytosol]. Glucuronate transport in via proton symport 4-Hydroxyvoriconazole Glucuronide, periplasmatic, no gene assigned.
- 4-Hydroxyvoriconazole [cytosol] → 4-Hydroxyvoriconazole [periplasm]. beta-glucuronidase reaction product export 4-Hydroxyvoriconazole, periplasmatic, no gene assigned.
- 4-Hydroxyvoriconazole [extracellular space] ⇌ 4-Hydroxyvoriconazole [periplasm]. 4-Hydroxyvoriconazole diffusion extracellular to periplasm, no gene assigned.
- 5-Aminosalicylic Acid (Mesalamine) [extracellular space] ⇌ 5-Aminosalicylic Acid (Mesalamine) [periplasm]. 5-aminosalicylic acid (Mesalamine) diffusion extracellular to periplasm, no gene assigned.
- 5-Aminosalicylic Acid (Mesalamine) [periplasm] ⇌ 5-Aminosalicylic Acid (Mesalamine) [cytosol]. 5-aminosalicylic acid permease, periplasmatic, no gene assigned.
- 5-Fluorouracil [extracellular space] ⇌ 5-Fluorouracil [periplasm]. 5-Fluorouracil diffusion extracellular to periplasm, no gene assigned.
- 5-Fluorouracil [periplasm] ⇌ 5-Fluorouracil [cytosol]. 5-Fluorouracil transport via Faciliated Diffusion, periplasmatic, no gene assigned.
- 5-Methyltetrahydrofolate [extracellular space] ⇌ 5-Methyltetrahydrofolate [periplasm]. 5-Methyltetrahydrofolate diffusion extracellular to periplasm, no gene assigned.
- 5-hydroxy-fluvastatin-glucuronide [extracellular space] ⇌ 5-hydroxy-fluvastatin-glucuronide [periplasm]. 5-hydroxy-fluvastatin-glucuronide diffusion extracellular to periplasm, no gene assigned.
- 5-hydroxy-fluvastatin-glucuronide [periplasm] + H+ [periplasm] → 5-hydroxy-fluvastatin-glucuronide [cytosol] + H+ [cytosol]. Glucuronate transport in via proton symport 5-hydroxy-fluvastatin-glucuronide, periplasmatic, no gene assigned.
- 5-hydroxy-fluvastatin [cytosol] → 5-hydroxy-fluvastatin [periplasm]. beta-glucuronidase reaction product export 5-hydroxy-fluvastatin, periplasmatic, no gene assigned.
- 5-hydroxy-fluvastatin [extracellular space] ⇌ 5-hydroxy-fluvastatin [periplasm]. 5-hydroxy-fluvastatin diffusion extracellular to periplasm, no gene assigned.
- 5-Hydroxy-Sulfapyridine-O-Glucuronide [extracellular space] ⇌ 5-Hydroxy-Sulfapyridine-O-Glucuronide [periplasm]. 5-Hydroxy-Sulfapyridine-O-Glucuronide diffusion extracellular to periplasm, no gene assigned.
- 5-Hydroxy-Sulfapyridine-O-Glucuronide [periplasm] + H+ [periplasm] → 5-Hydroxy-Sulfapyridine-O-Glucuronide [cytosol] + H+ [cytosol]. Glucuronate transport in via proton symport 5-Hydroxy-Sulfapyridine-O-Glucuronide, periplasmatic, no gene assigned.
- 5-Hydroxy-Sulfapyridine [cytosol] → 5-Hydroxy-Sulfapyridine [periplasm]. beta-glucuronidase reaction product export 5-Hydroxy-Sulfapyridine, periplasmatic, no gene assigned.
- 5-Hydroxy-Sulfapyridine [extracellular space] ⇌ 5-Hydroxy-Sulfapyridine [periplasm]. 5-Hydroxy-Sulfapyridine diffusion extracellular to periplasm, no gene assigned.
- 6-beta-OH-gliclazide-glucuronide [extracellular space] ⇌ 6-beta-OH-gliclazide-glucuronide [periplasm]. 6-beta-OH-gliclazide-glucuronide diffusion extracellular to periplasm, no gene assigned.
- 6-beta-OH-gliclazide-glucuronide [periplasm] + H+ [periplasm] → 6-beta-OH-gliclazide-glucuronide [cytosol] + H+ [cytosol]. Glucuronate transport in via proton symport 6-beta-OH-gliclazide-glucuronide, periplasmatic, no gene assigned.
- 6-beta-OH-gliclazide [cytosol] → 6-beta-OH-gliclazide [periplasm]. beta-glucuronidase reaction product export 6-beta-OH-gliclazide, periplasmatic, no gene assigned.
- 6-beta-OH-gliclazide [extracellular space] ⇌ 6-beta-OH-gliclazide [periplasm]. 6-beta-OH-gliclazide diffusion extracellular to periplasm, no gene assigned.
- 6-hydroxy-fluvastatin-glucuronide [extracellular space] ⇌ 6-hydroxy-fluvastatin-glucuronide [periplasm]. 6-hydroxy-fluvastatin-glucuronide diffusion extracellular to periplasm, no gene assigned.
- 6-hydroxy-fluvastatin-glucuronide [periplasm] + H+ [periplasm] → 6-hydroxy-fluvastatin-glucuronide [cytosol] + H+ [cytosol]. Glucuronate transport in via proton symport 6-hydroxy-fluvastatin-glucuronide, periplasmatic, no gene assigned.
- 6-hydroxy-fluvastatin [cytosol] → 6-hydroxy-fluvastatin [periplasm]. beta-glucuronidase reaction product export 6-hydroxy-fluvastatin, periplasmatic, no gene assigned.
- 6-hydroxy-fluvastatin [extracellular space] ⇌ 6-hydroxy-fluvastatin [periplasm]. 6-hydroxy-fluvastatin diffusion extracellular to periplasm, no gene assigned.
- 7-Aminoclonazepam [extracellular space] ⇌ 7-Aminoclonazepam [periplasm]. 7-Aminoclonazepam diffusion extracellular to periplasm, no gene assigned.
- 7-beta-OH-gliclazide-glucuronide [extracellular space] ⇌ 7-beta-OH-gliclazide-glucuronide [periplasm]. 7-beta-OH-gliclazide-glucuronide diffusion extracellular to periplasm, no gene assigned.
- 7-beta-OH-gliclazide-glucuronide [periplasm] + H+ [periplasm] → 7-beta-OH-gliclazide-glucuronide [cytosol] + H+ [cytosol]. Glucuronate transport in via proton symport (in),7-beta-OH-gliclazide-glucuronide, periplasmatic, no gene assigned.
- 7-beta-OH-gliclazide [cytosol] → 7-beta-OH-gliclazide [periplasm]. beta-glucuronidase reaction product export,7-beta-OH-gliclazide, periplasmatic, no gene assigned.
- 7-beta-OH-gliclazide [extracellular space] ⇌ 7-beta-OH-gliclazide [periplasm]. 7-beta-OH-gliclazide diffusion extracellular to periplasm, no gene assigned.
- 7-Dehydrochenodeoxycholate [extracellular space] ⇌ 7-Dehydrochenodeoxycholate [periplasm]. 7-Dehydrochenodeoxycholate diffusion extracellular to periplasm, no gene assigned.
- 3alpha,12alpha-Dihydroxy-7-oxo-5beta-cholanate [extracellular space] ⇌ 3alpha,12alpha-Dihydroxy-7-oxo-5beta-cholanate [periplasm]. 3alpha,12alpha-Dihydroxy-7-oxo-5beta-cholanate diffusion extracellular to periplasm, no gene assigned.
- 3alpha,12alpha-Dihydroxy-7-oxo-5beta-cholanate [periplasm] + H+ [periplasm] ⇌ 3alpha,12alpha-Dihydroxy-7-oxo-5beta-cholanate [cytosol] + H+ [cytosol]. Bile acid transport, 7-Dehydrocholate, periplasmatic, no gene assigned.
- 7-hydroxy-Efavirenz Glucuronide [extracellular space] ⇌ 7-hydroxy-Efavirenz Glucuronide [periplasm]. 7-hydroxy-Efavirenz Glucuronide diffusion extracellular to periplasm, no gene assigned.
- 7-hydroxy-Efavirenz Glucuronide [periplasm] + H+ [periplasm] → 7-hydroxy-Efavirenz Glucuronide [cytosol] + H+ [cytosol]. Glucuronate transport in via proton symport 7-hydroxy-Efavirenz Glucuronide, periplasmatic, no gene assigned.
- 7-hydroxy-Efavirenz [cytosol] → 7-hydroxy-Efavirenz [periplasm]. beta-glucuronidase reaction product export 7-hydroxy-Efavirenz, periplasmatic, no gene assigned.
- 7-hydroxy-Efavirenz [extracellular space] ⇌ 7-hydroxy-Efavirenz [periplasm]. 7-hydroxy-Efavirenz diffusion extracellular to periplasm, no gene assigned.
- 8,14-Dihydroxyefavirenz Glucuronide [extracellular space] ⇌ 8,14-Dihydroxyefavirenz Glucuronide [periplasm]. 8,14-Dihydroxyefavirenz Glucuronide diffusion extracellular to periplasm, no gene assigned.
- 8,14-Dihydroxyefavirenz Glucuronide [periplasm] + H+ [periplasm] → 8,14-Dihydroxyefavirenz Glucuronide [cytosol] + H+ [cytosol]. Glucuronate transport in via proton symport 8 14-Dihydroxyefavirenz Glucuronide, periplasmatic, no gene assigned.
- 8,14-Dihydroxyefavirenz [cytosol] → 8,14-Dihydroxyefavirenz [periplasm]. beta-glucuronidase reaction product export 8 14-Dihydroxyefavirenz, periplasmatic, no gene assigned.
- 8,14-Dihydroxyefavirenz [extracellular space] ⇌ 8,14-Dihydroxyefavirenz [periplasm]. 8,14-Dihydroxyefavirenz diffusion extracellular to periplasm, no gene assigned.
- 8-hydroxy-Efavirenz Glucuronide [extracellular space] ⇌ 8-hydroxy-Efavirenz Glucuronide [periplasm]. 8-hydroxy-Efavirenz Glucuronide diffusion extracellular to periplasm, no gene assigned.
- 8-hydroxy-Efavirenz Glucuronide [periplasm] + H+ [periplasm] → 8-hydroxy-Efavirenz Glucuronide [cytosol] + H+ [cytosol]. Glucuronate transport in via proton symport 8-hydroxy-Efavirenz Glucuronide, periplasmatic, no gene assigned.
- 8-hydroxy-Efavirenz [cytosol] → 8-hydroxy-Efavirenz [periplasm]. beta-glucuronidase reaction product export 8-hydroxy-Efavirenz, periplasmatic, no gene assigned.
- 8-hydroxy-Efavirenz [extracellular space] ⇌ 8-hydroxy-Efavirenz [periplasm]. 8-hydroxy-Efavirenz diffusion extracellular to periplasm, no gene assigned.
- N-Acetyl-5-Aminosalicylic Acid [cytosol] ⇌ N-Acetyl-5-Aminosalicylic Acid [periplasm]. N-Acetyl-5-Aminosalicylic Acid permease, periplasmatic, no gene assigned.
- N-Acetyl-5-Aminosalicylic Acid [extracellular space] ⇌ N-Acetyl-5-Aminosalicylic Acid [periplasm]. N-Acetyl-5-Aminosalicylic Acid diffusion extracellular to periplasm, no gene assigned.
- Acetaldehyde [extracellular space] ⇌ Acetaldehyde [periplasm]. acetaldehyde diffusion extracellular to periplasm, no gene assigned.
- Acetaldehyde [periplasm] ⇌ Acetaldehyde [cytosol]. Acetaldehyde Reversible Transport, periplasmatic, no gene assigned.
- N-acetyl-D-glucosamine [extracellular space] ⇌ N-acetyl-D-glucosamine [periplasm]. N-acetyl-D-glucosamine diffusion extracellular to periplasm, no gene assigned.
- N-acetyl-D-glucosamine [periplasm] + Phosphoenolpyruvate [cytosol] → N-acetyl-D-glucosamine 6-phosphate(2-) [cytosol] + Pyruvate [cytosol]. N-Acetyl-D-glucosamine transport via PEP:Pyr PTS, periplasmatic, no gene assigned.
- N-Acetylisoniazid [cytosol] ⇌ N-Acetylisoniazid [periplasm]. N-Acetylisoniazid permease, periplasmatic, no gene assigned.
- N-Acetylisoniazid [extracellular space] ⇌ N-Acetylisoniazid [periplasm]. N-Acetylisoniazid diffusion extracellular to periplasm, no gene assigned.
- Acetaminophen glucuronide [extracellular space] ⇌ Acetaminophen glucuronide [periplasm]. Acetaminophen glucuronide diffusion extracellular to periplasm, no gene assigned.
- Acetaminophen glucuronide [periplasm] + H+ [periplasm] → Acetaminophen glucuronide [cytosol] + H+ [cytosol]. Glucuronate transport in via proton symport Acetaminophen glucuronide, periplasmatic, no gene assigned.
- Acetaminophen Glucuronide [extracellular space] ⇌ Acetaminophen Glucuronide [periplasm]. Acetaminophen Glucuronide diffusion extracellular to periplasm, no gene assigned.
- Acetaminophen Glucuronide [periplasm] + H+ [periplasm] → Acetaminophen Glucuronide [cytosol] + H+ [cytosol]. Glucuronate transport in via proton symport Acetaminophen Glucuronide, periplasmatic, no gene assigned.
- acetaminophen/ paracetamol [cytosol] → acetaminophen/ paracetamol [periplasm]. beta-glucuronidase reaction product export Acetaminophen, periplasmatic, no gene assigned.
- acetaminophen/ paracetamol [extracellular space] ⇌ acetaminophen/ paracetamol [periplasm]. acetaminophen/ paracetamol diffusion extracellular to periplasm, no gene assigned.
- Acetyl 4-Aminobenzoylglycine Glucuronide [extracellular space] ⇌ Acetyl 4-Aminobenzoylglycine Glucuronide [periplasm]. Acetyl 4-Aminobenzoylglycine Glucuronide diffusion extracellular to periplasm, no gene assigned.
- Acetyl 4-Aminobenzoylglycine Glucuronide [periplasm] + H+ [periplasm] → Acetyl 4-Aminobenzoylglycine Glucuronide [cytosol] + H+ [cytosol]. Glucuronate transport in via proton symport Acetyl 4-Aminobenzoylglycine Glucuronide, periplasmatic, no gene assigned.
- Acetyl 4-Aminobenzoylglycine [cytosol] → Acetyl 4-Aminobenzoylglycine [periplasm]. beta-glucuronidase reaction product export Acetyl 4-Aminobenzoylglycine, periplasmatic, no gene assigned.
- Acetyl 4-Aminobenzoylglycine [extracellular space] ⇌ Acetyl 4-Aminobenzoylglycine [periplasm]. Acetyl 4-Aminobenzoylglycine diffusion extracellular to periplasm, no gene assigned.
- Acetate [extracellular space] ⇌ Acetate [periplasm]. acetate diffusion extracellular to periplasm, no gene assigned.
- Acetate [periplasm] ⇌ Acetate [cytosol]. acetate transporter, periplasmatic, no gene assigned.
- Adenosine [extracellular space] ⇌ Adenosine [periplasm]. Adenosine diffusion extracellular to periplasm, no gene assigned.
- Adenosine [periplasm] + H+ [periplasm] ⇌ Adenosine [cytosol] + H+ [cytosol]. Adenosine Transport Cnt3, periplasmatic, no gene assigned.
- Adenosylcobalamin [extracellular space] ⇌ Adenosylcobalamin [periplasm]. Adenosylcobalamin diffusion extracellular to periplasm, no gene assigned.
- Adenosylcobalamin [periplasm] + ATP [cytosol] + H2O [cytosol] → Adenosylcobalamin [cytosol] + ADP [cytosol] + H+ [cytosol] + phosphate [cytosol]. Adenosylcobalamin transport via ABC system, periplasmatic, no gene assigned.
- Adenosylcobalamin [cytosol] → Adenosylcobalamin [periplasm]. Release of B12 by SIMPle Diffusion, periplasmatic, no gene assigned.

Subsystem: Transport, periplasmatic